One subsystem of SRR9275238.asm1 (Gibbons-Lab/2021_microbiome_course_data), a genome-scale metabolic model of an organism or community that the file does not name: 10 reactions and 1 gene.
The model file names no subsystems; reactions are grouped by the subsystem or pathway that their identifiers have in BiGG, VMH, KEGG or MetaCyc, so a group may be only a fragment of its pathway.

- H+ + 2 NADPH + 2 4 6 Trinitrotoluene => 4 Hydroxylamino 2 6 dinitrotoluene + H2O + 2 NADP+ in the cytosol. TNT nitroreductase 4 Hydroxylamino 2 6 dinitrotoluene, encoded by k141_45_48.
- 4 Hydroxylamino 2 6 dinitrotoluene + 2 4 6 trinitrotoluene Meisenheimer dihydride complex => N N bis 3 5 dinitrotolyl amine + H2O + Nitrite in the cytosol. 2 4 6 dinitrotoluene meisenheimer dihydrideTNT derived hydroxylamines condensation, spontaneous (no gene).
- N N bis 3 5 dinitrotolyl amine [cytosol] + H+ [periplasm] => N N bis 3 5 dinitrotolyl amine [extracellular space] + H+ [cytosol]. N N bis 3 5 dinitrotolyl  amine extrusion pump, no gene assigned.
- H+ + 2 NADH + 2 4 6 Trinitrotoluene => 4 Hydroxylamino 2 6 dinitrotoluene + H2O + 2 NAD+ in the cytosol. TNT nitroreductase 4 Hydroxylamino 2 6 dinitrotoluene, encoded by k141_45_48.
- H+ + 2 NADPH + 2 4 6 Trinitrotoluene => 2 Hydroxylamino 4 6 dinitrotoluene + H2O + 2 NADP+ in the cytosol. TNT nitroreductase 2 Hydroxylamino 4 6 dinitrotoluene, encoded by k141_45_48.
- 2 Hydroxylamino 4 6 dinitrotoluene + 2 4 6 trinitrotoluene Meisenheimer dihydride complex => N 2 methyl 3 5 dinitrophenyl 4 methyl 3 5 dinitroaniline + H2O + Nitrite in the cytosol. 2 4 6 dinitrotoluene meisenheimer dihydrideTNT derived hydroxylamines condensation, spontaneous (no gene).
- N 2 methyl 3 5 dinitrophenyl 4 methyl 3 5 dinitroaniline [cytosol] + H+ [periplasm] => N 2 methyl 3 5 dinitrophenyl 4 methyl 3 5 dinitroaniline [extracellular space] + H+ [cytosol]. N  2 methyl 3 5 dinitrophenyl  4 methyl 3 5 dinitroaniline extrusion pump, no gene assigned.
- H+ + 2 NADH + 2 4 6 Trinitrotoluene => 2 Hydroxylamino 4 6 dinitrotoluene + H2O + 2 NAD+ in the cytosol. TNT nitroreductase 2 Hydroxylamino 4 6 dinitrotoluene, encoded by k141_45_48.
- H+ + NADPH + 2 2 4 6 Trinitrotoluene => NADP+ + 2 2 4 6 Trinitrotoluene Meisenheimer monohydride complex in the cytosol. TNT nitroreductase Meisenheimer monohydride complex forming, no gene assigned.
- H+ + NADPH + 2 2 4 6 Trinitrotoluene Meisenheimer monohydride complex => NADP+ + 2 2 4 6 trinitrotoluene Meisenheimer dihydride complex in the cytosol. TNT nitroreductase Meisenheimer dihydride complex forming, no gene assigned.

Subsystem: Xenobiotic tolerance